Fatty Acid Metabolism in Slackia exigua ATCC 700122
Subsystem of EMBL GEMs Slackia exigua ATCC 700122, a genome-scale metabolic model of Slackia exigua ATCC 700122. It holds 3 reactions.
The model file names no subsystems; reactions are grouped by the subsystem or pathway that their identifiers have in BiGG, VMH, KEGG or MetaCyc, so a group may be only a fragment of its pathway.

1. Fatty acid oxidation (tetradecanoate) (FAO1)
   ATP + 7 CoA + 6 FAD + 6 H2O + 6 NAD+ + Tetradecanoate (n-C14:0) → 7 Acetyl-CoA + AMP + 6 FADH2 + 6 H+ + 6 NADH + Diphosphate  (cytosol)

2. FAO10
   ATP + 9 CoA + 7 FAD + 8 H2O + 8 NAD+ + Octadecenoate (n-C18:1) → 9 Acetyl-CoA + AMP + 7 FADH2 + 8 H+ + 8 NADH + Diphosphate  (cytosol)

3. Fatty acid oxidation (octadecanoate) (FAO3)
   ATP + 9 CoA + 8 FAD + 8 H2O + 8 NAD+ + Octadecanoate (n-C18:0) → 9 Acetyl-CoA + AMP + 8 FADH2 + 8 H+ + 8 NADH + Diphosphate  (cytosol)